Histidine Biosynthesis (SMP0403670)

Organism: Escherichia coli HS
Category: Metabolite Pathway / Metabolic
Propagated by homology from SMP0000830

Description:
Histidine biosynthesis starts with a product of PRPP biosynthesis pathway, phosphoribosyl pyrophosphate which interacts with a hydrogen ion through an ATP phosphoribosyltransferase resulting in an pyrophosphate and a phosphoribosyl-ATP. The phosphoribosyl-ATP interacts with water through a phosphoribosyl-AMP cyclohydrolase / phosphoribosyl-ATP pyrophosphatase resulting in the release of pyrophosphate, hydrogen ion and a phosphoribosyl-AMP. The same enzyme proceeds to interact with phosphoribosyl-AMP and water resulting in a 1-(5'-Phosphoribosyl)-5-amino-4-imidazolecarboxamide. The product is then isomerized by a N-(5'-phospho-L-ribosyl-formimino)-5-amino-1-(5'-phosphoribosyl)-4-imidazolecarboxamide isomerase resulting in a PhosphoribosylformiminoAICAR-phosphate, which reacts with L-glutamine through an imidazole glycerol phosphate synthase resulting in a L-glutamic acid, hydrogen ion, 5-aminoimidazole-4-carboxamide and a D-erythro-imidazole-glycerol-phosphate. D-erythro-imidazole-glycerol-phosphate reacts with a imidazoleglycerol-phosphate dehydratase / histidinol-phosphatase, dehydrating the compound and resulting in a imidazole acetol-phosphate. Next, imidazole acetol-phosphate reacts with L-glutamic acid through a histidinol-phosphate aminotransferase, releasing oxoglutaric acid and L-histidinol-phosphate. The latter compound interacts with water and a imidazoleglycerol-phosphate dehydratase / histidinol-phosphatase resulting in L-histidinol and phosphate. L-histidinol interacts with a NAD-driven histidinol dehydrogenase resulting in a Histidinal. Histidinal in turn reacts with water in a NAD driven histidinal dehydrogenase resulting in L-Histidine. L-Histidine then represses ATP phosphoribosyltransferase, regulation its own biosynthesis.

References:
PMID 3062174, PMID 8201624, PMID 9097040, PMID 3018428, PMID 9278503, PMID 3007936, PMID 2999081